Cobalamin transport and metabolism - Gordonia sp. JH63
KEGG pathway goj04980
Organism: Gordonia sp. JH63 (Prokaryotes > Bacteria > Actinomycetota > Gordonia)
Projected from a reference pathway through KEGG orthologs, so not all of it need apply to this organism.
Class: Organismal Systems > Digestive system

[Interactions and regulation (reference wiring, genes placed by orthology)]
GR168_09090 [MMAB] activates Cob(II)alamin by binding.
Cobamide coenzyme activates scpA/GR168_11490 [MUT].
Cobamide coenzyme binds meaB.
meaB binds scpA/GR168_11490 [MUT].

[Genes]
GR168_09090: cob(I)yrinic acid a,c-diamide adenosyltransferase [K00798; EC 2.5.1.17]
meaB (GR168_11500): (GenBank) methylmalonyl Co-A mutase-associated GTPase MeaB [K07588; EC 3.6.5.-]
GR168_11490: methylmalonyl-CoA mutase [K01847; EC 5.4.99.2]
scpA (GR168_11495): (GenBank) methylmalonyl-CoA mutase [K01847; EC 5.4.99.2]
metH (GR168_11590): (GenBank) methionine synthase [K00548; EC 2.1.1.13]
